Tyrosine, Tryptophan, and Phenylalanine Metabolism in Anaerosalibacter massiliensis
Subsystem of EMBL GEMs Anaerosalibacter massiliensis, a genome-scale metabolic model of Anaerosalibacter massiliensis. It holds 16 reactions and 19 genes.
The model file names no subsystems; reactions are grouped by the subsystem or pathway that their identifiers have in BiGG, VMH, KEGG or MetaCyc, so a group may be only a fragment of its pathway.

1. 3-deoxy-D-arabino-heptulosonate 7-phosphate synthetase, EC 2.5.1.54
   D-Erythrose 4-phosphate + H2O + Phosphoenolpyruvate => 2-Dehydro-3-deoxy-D-arabino-heptonate 7-phosphate + Phosphate  (cytosol)
   Genes: WP_050069822.1

2. 3-dehydroquinate synthase, EC 4.2.3.4
   2-Dehydro-3-deoxy-D-arabino-heptonate 7-phosphate => 3-Dehydroquinate + Phosphate  (cytosol)
   Genes: WP_042681399.1 or WP_081915231.1

3. 3-dehydroquinate dehydratase, irreversible, EC 4.2.1.10
   3-Dehydroquinate => 3-Dehydroshikimate + H2O  (cytosol)
   Genes: WP_042680539.1

4. Shikimate dehydrogenase, EC 1.1.1.282
   3-Dehydroshikimate + H+ + NADPH <=> NADP+ + Shikimate  (cytosol)
   Genes: WP_042679739.1

5. Shikimate kinase, EC 2.7.1.71
   ATP + Shikimate => ADP + H+ + Shikimate 5-phosphate  (cytosol)
   Genes: WP_081915231.1

6. 3-phosphoshikimate 1-carboxyvinyltransferase, EC 2.5.1.19
   Phosphoenolpyruvate + Shikimate 5-phosphate <=> 5-O-(1-Carboxyvinyl)-3-phosphoshikimate + Phosphate  (cytosol)
   Genes: WP_042681400.1

7. Chorismate synthase, EC 4.2.3.5
   5-O-(1-Carboxyvinyl)-3-phosphoshikimate => Chorismate + Phosphate  (cytosol)
   Genes: WP_075052126.1

8. Chorismate mutase, EC 5.4.99.5
   Chorismate => Prephenate  (cytosol)
   Genes: WP_042681909.1 or WP_050069822.1

9. Prephenate dehydrogenase, EC 1.3.1.12
   NAD+ + Prephenate => 3-(4-Hydroxyphenyl)pyruvate + CO2 + NADH  (cytosol)
   Genes: WP_042681400.1

10. Tyrosine transaminase, EC 2.6.1.1, 2.6.1.5, 2.6.1.57
   2-Oxoglutarate + L-Tyrosine <=> 3-(4-Hydroxyphenyl)pyruvate + L-Glutamate  (cytosol)
   Genes: WP_042679087.1 or WP_042679303.1 or WP_042681840.1

11. Phenylalanine transaminase, EC 2.6.1.9
   2-Oxoglutarate + L-Phenylalanine <=> L-Glutamate + Phenylpyruvate  (cytosol)
   Genes: WP_042679087.1 or WP_042679109.1 or WP_042679303.1 or WP_042681840.1

12. Indolepyruvate ferredoxin oxidoreductase (phenylpyvurate)
   CoA + Phenylpyruvate + Ferredoxin (oxidized form 4:2) <=> CO2 + H+ + Phenylacetyl-CoA + Ferredoxin (reduced form 4:2)  (cytosol)
   Genes: (WP_042679306.1 and WP_042679308.1) or (WP_042678452.1 and WP_042678453.1 and WP_042678454.1 and WP_042678455.1)

13. Indolepyruvate ferredoxin oxidoreductase
   CoA + Indolepyruvate + Ferredoxin (oxidized form 4:2) <=> CO2 + H+ + Ferredoxin (reduced form 4:2) + S-2-(indol-3-yl)acetyl-CoA  (cytosol)
   Genes: (WP_042679306.1 and WP_042679308.1) or (WP_042678452.1 and WP_042678453.1 and WP_042678454.1 and WP_042678455.1)

14. Prephenate dehydratase, EC 4.2.1.91
   H+ + Prephenate => CO2 + H2O + Phenylpyruvate  (cytosol)

15. Tryptophanase (L-tryptophan), EC 4.1.99.1
   H2O + L-Tryptophan <=> Indole + Ammonium + Pyruvate  (cytosol)

16. Tryptophan synthase (indole), EC 4.2.1.20
   Indole + L-Serine => H2O + L-Tryptophan  (cytosol)
   Genes: WP_042681531.1